One subsystem of Path2Models BMID000000140578, a genome-scale metabolic model of Mycobacterium sp. (strain Spyr1): 15 reactions and 48 genes.
The model assigns no subsystems; reactions are grouped by the KEGG pathway of their KEGG reaction, so a group may be only a fragment of its pathway. Arrows are two-way because the pipeline did not curate directions.

1. (S)-3-Hydroxybutanoyl-CoA hydro-lyase, EC 4.2.1.-, 4.2.1.116, 4.2.1.17, 4.2.1.55
   H2O + crotonoyl-CoA(4-) ⇌ (S)-3-hydroxybutanoyl-CoA(4-)  (intracellular)
   Genes: Mspyr1_09260 or Mspyr1_09520 or Mspyr1_10740 or Mspyr1_11390 or Mspyr1_12790 or Mspyr1_14600 or Mspyr1_14610 or Mspyr1_15520 or Mspyr1_19860 or Mspyr1_33790 or Mspyr1_36160 or Mspyr1_37030 or Mspyr1_42270 or Mspyr1_45030 or Mspyr1_45450 or Mspyr1_46770 or Mspyr1_49910

2. (S)-3-Hydroxybutanoyl-CoA:NAD+ oxidoreductase, EC 1.1.1.157, 1.1.1.211, 1.1.1.35
   H(+) + NADH(2-) + acetoacetyl-CoA(4-) ⇌ (S)-3-hydroxybutanoyl-CoA(4-) + NAD(+)  (intracellular)
   Genes: Mspyr1_10740 or Mspyr1_06770

3. Indole-3-acetaldehyde:NAD+ oxidoreductase, EC 1.2.1.3
   H2O + indole-3-acetaldehyde + NAD(+) ⇌ 2 H(+) + NADH(2-) + indole-3-acetate  (intracellular)
   Genes: Mspyr1_00900 or Mspyr1_09860 or Mspyr1_11810 or Mspyr1_39130 or Mspyr1_42090 or Mspyr1_43690

4. Indole-3-acetamide amidohydrolase, EC 3.5.1.4
   H2O + indole-3-acetamide ⇌ NH4(+) + indole-3-acetate  (intracellular)
   Genes: Mspyr1_21490 or Mspyr1_34730

5. 5-Hydroxykynurenamine:oxygen oxidoreductase(deaminating)(flavin-containing), EC 1.4.3.4
   H2O + 5-hydroxykynurenamine + dioxygen ⇌ NH4(+) + H2O + hydrogen peroxide + quinoline-4,6-diol  (intracellular)
   Genes: Mspyr1_49510

6. 3-Hydroxykynurenamine:oxygen oxidoreductase(deaminating)(flavin-containing), EC 1.4.3.4
   dioxygen + 3-Hydroxykynurenamine ⇌ NH4(+) + hydrogen peroxide + quinoline-4,8-diol  (intracellular)
   Genes: Mspyr1_49510

7. 5-Hydroxytryptamine:oxygen oxidoreductase(deaminating)(flavin-containing), EC 1.4.3.21, 1.4.3.22, 1.4.3.4
   H(+) + H2O + serotonin + dioxygen ⇌ H(+) + (5-hydroxyindol-3-yl)acetaldehyde + NH4(+) + hydrogen peroxide  (intracellular)
   Genes: Mspyr1_49510

8. 5-Hydroxyindoleacetaldehyde:NAD+ oxidoreductase, EC 1.2.1.3
   2 H(+) + NADH(2-) + (5-hydroxyindol-3-yl)acetate ⇌ (5-hydroxyindol-3-yl)acetaldehyde + H2O + NAD(+)  (intracellular)
   Genes: Mspyr1_00900 or Mspyr1_09860 or Mspyr1_11810 or Mspyr1_39130 or Mspyr1_42090 or Mspyr1_43690

9. 5-hydroxyindoleacetaldehyde:oxygen oxidoreductase, EC 1.2.3.1
   H(+) + (5-hydroxyindol-3-yl)acetate + hydrogen peroxide ⇌ (5-hydroxyindol-3-yl)acetaldehyde + H2O + dioxygen  (intracellular)
   Genes: Mspyr1_00900 or Mspyr1_09860 or Mspyr1_11810 or Mspyr1_39130 or Mspyr1_42090 or Mspyr1_43690

10. R02670, EC 1.11.1.21, 1.11.1.6
   2 H(+) + 2 hydrogen peroxide + 2 superoxide + Cinnavalininate ⇌ 2 3-hydroxyanthranilate + 4 dioxygen  (intracellular)
   Genes: Mspyr1_27830 or Mspyr1_48710 or Mspyr1_27880

11. substrate,reduced-flaboprotein:oxygen oxidoreductase (RH-hydroxylating or -epoxidizing), EC 1.14.14.1
   H2O + an oxidized flavoprotein + 6-hydroxymelatonin ⇌ melatonin + a reduced flavoprotein + dioxygen  (intracellular)
   Genes: Mspyr1_42110

12. Tryptamine:oxygen oxidoreductase(deaminating), EC 1.4.3.21, 1.4.3.22, 1.4.3.4
   H(+) + H2O + dioxygen + tryptaminium ⇌ H(+) + NH4(+) + hydrogen peroxide + indole-3-acetaldehyde  (intracellular)
   Genes: Mspyr1_49510

13. Acetyl-CoA:acetyl-CoA C-acetyltransferase, EC 2.3.1.16, 2.3.1.9
   CoA + acetoacetyl-CoA(4-) ⇌ 2 acetyl-CoA(4-)  (intracellular)
   Genes: Mspyr1_03430 or Mspyr1_08910 or Mspyr1_09200 or Mspyr1_10730 or Mspyr1_11920 or Mspyr1_12690 or Mspyr1_14640 or Mspyr1_17730 or Mspyr1_19320 or Mspyr1_26710 or Mspyr1_37050 or Mspyr1_37170 or Mspyr1_46830 or Mspyr1_48300

14. Glutaryl-CoA:(acceptor) 2,3-oxidoreductase (decarboxylating), EC 1.3.8.6, 1.3.99.7
   CO(2) + crotonoyl-CoA(4-) + a reduced electron-transfer flavoprotein ⇌ Electron-transferring flavoprotein + glutaryl-CoA(5-)  (intracellular)
   Genes: Mspyr1_39120

15. Indole-3-acetamide hydro-lyase, EC 4.2.1.84
   indole-3-acetamide ⇌ indole-3-acetonitrile + H2O  (intracellular)
   Genes: Mspyr1_51780 or Mspyr1_51790

Subsystem: Tryptophan metabolism